One subsystem of Path2Models BMID000000142758, a genome-scale metabolic model of Streptococcus salivarius (strain 57.I): 2 reactions and 2 genes.
The model assigns no subsystems; reactions are grouped by the KEGG pathway of their KEGG reaction, so a group may be only a fragment of its pathway. Arrows are two-way because the pipeline did not curate directions.

1. acetaldehyde:NAD+ oxidoreductase (CoA-acetylating), EC 1.2.1.10
   H(+) + NADH(2-) + acetyl-CoA(4-) <-> CoA + acetaldehyde + NAD(+)  (intracellular)
   Genes: Ssal_00122

2. R03966, EC 5.3.2.-, 5.3.2.6
   (3E)-2-oxohex-3-enedioate <-> (3E)-2-oxohex-3-enedioate  (intracellular)
   Genes: Ssal_01187

Genes: Ssal_01187, Ssal_00122

Subsystem: Benzoate degradation